2775506928_genes (wtscott31/megasphaera-mjr8396c-gem): ethanol degradation I
Organism: an organism or community that the file does not name
20 reactions and 6 genes.

1. Ethanol:NAD+ oxidoreductase, EC 1.1.1.1
   NAD + Ethanol <-> H+ + NADH + Acetaldehyde  (cytosol)
   Genes: 2776383206

2. acetaldehyde:NAD+ oxidoreductase (CoA-acetylating), EC 1.2.1.10
   NAD + CoA + Acetaldehyde <-> H+ + NADH + Acetyl-CoA  (cytosol)
   Genes: 2776381499

3. Glycerol:NAD+ oxidoreductase, EC 1.1.1.21
   NAD + Glycerol <-> H+ + NADH + D-Glyceraldehyde  (cytosol)
   Genes: 2776381394 or 2776381395 or 2776382137 or 2776383206 or 2776383433

4. butanal:NAD+ oxidoreductase (CoA-acylating), EC 1.2.1.10
   NAD + CoA + Butanal <-> H+ + NADH + Butyryl-CoA  (cytosol)
   Genes: 2776381499

5. Retinol:NAD+ oxidoreductase, EC 1.1.1.1
   NAD + Retinol <-> H+ + NADH + Retinal  (cytosol)
   Genes: 2776383206

6. (R)-Mevalonate:NAD+ oxidoreductase, EC 1.1.1.1
   NADH + Mevaldate -> NAD + Mevalonic acid  (cytosol)
   Genes: 2776383206

7. Propane-1,3-diol:NAD+ 1-oxidoreductase, EC 1.1.1.1
   H+ + NADH + Propanal <-> NAD + Optal  (cytosol)
   Genes: 2776383206

8. Phenylethylalcohol:NAD+ oxidoreductase, EC 1.1.1.1
   NAD + 2-phenylethanol <-> H+ + NADH + alpha-Tolualdehyde  (cytosol)
   Genes: 2776383206

9. 4-Hydroxyphenylethanol:NAD+ oxidoreductase, EC 1.1.1.1
   NAD + Tyrosol <-> H+ + NADH + 4-Hydroxyphenylacetaldehyde  (cytosol)
   Genes: 2776383206

10. rxn03282, EC 1.1.1.1
   NAD + 5beta-Cholestane-3alpha,7alpha,26-triol <-> H+ + NADH + 3alpha,7alpha-Dihydroxy-5beta-cholestan-26-al  (cytosol)
   Genes: 2776383206

11. 3,4-Dihydroxyphenylethyleneglycol:NAD+ oxidoreductase, EC 1.1.1.1
   NAD + 3,4-Dihydroxyphenylethyleneglycol <-> H+ + NADH + 3,4-Dihydroxymandelaldehyde  (cytosol)
   Genes: 2776383206

12. 3-Methylbutanol:NAD(P) oxidoreductase, EC 1.1.1.1
   NAD + Isoamyl alcohol <-> H+ + NADH + 3-Methylbutanal  (cytosol)
   Genes: 2776383206

13. 1-hydroxymethylnaphthalene:NAD+ oxidoreductase, EC 1.1.1.1
   NAD + 1-Naphthalenemethanol <-> H+ + NADH + 1-Naphthaldehyde  (cytosol)
   Genes: 2776383206

14. (2-naphthyl)methanol:NAD+ oxidoreductase, EC 1.1.1.1
   NAD + (2-Naphthyl)methanol <-> H+ + NADH + 2-Naphthaldehyde  (cytosol)
   Genes: 2776383206

15. Trichloroethanol:NAD+ oxidoreductase, EC 1.1.1.1
   H+ + NADH + Chloral hydrate -> H2O + NAD + Trichloroethanol  (cytosol)
   Genes: 2776383206

16. alcophosphamide:NAD+ oxidoreductase, EC 1.1.1.1
   H+ + NADH + Aldophosphamide <-> NAD + Alcophosphamide  (cytosol)
   Genes: 2776383206

17. 2-phenyl-1,3-propanediol monocarbamate:NAD+ oxidoreductase, EC 1.1.1.1
   NAD + 2-Phenyl-1,3-propanediol monocarbamate <-> H+ + NADH + 3-Carbamoyl-2-phenylpropionaldehyde  (cytosol)
   Genes: 2776383206

18. 4-hydroxy-5-phenyltetrahydro-1,3-oxazin-2-one:NAD+ oxidoreductase, EC 1.1.1.1
   NAD + 4-Hydroxy-5-phenyltetrahydro-1,3-oxazin-2-one <-> H+ + NADH + 5-Phenyl-1,3-oxazinane-2,4-dione  (cytosol)
   Genes: 2776383206

19. trans-3-Chloro-2-propene-1-ol:NAD+ oxidoreductase, EC 1.1.1.1
   NAD + trans-3-Chloro-2-propene-1-ol <-> H+ + NADH + 3-Chloroallyl aldehyde  (cytosol)
   Genes: 2776383206

20. cis-3-Chloro-2-propene-1-ol:NAD+ oxidoreductase, EC 1.1.1.1
   NAD + cis-3-Chloro-2-propene-1-ol <-> H+ + NADH + cis-3-Chloroallyl aldehyde  (cytosol)
   Genes: 2776383206

Genes: 2776381499, 2776383206, 2776381394, 2776381395, 2776382137, 2776383433